De Novo Triacylglycerol Biosynthesis TG(15:0/20:4(5Z,8Z,11Z,14Z)/22:5(4Z,7Z,10Z,13Z,16Z)) (SMP0089063, PW090082)

Organism: Rattus norvegicus
Category: Metabolic

Summary:
A triglyceride (TG, triacylglycerol, TAG, or triacylglyceride) is an ester derived from glycerol and three fatty acids. Triglycerides are the main constituents of body fat in humans and other animals, as well as vegetable fat. They are also present in the blood to enable the bidirectional transference of adipose fat and blood glucose from the liver, and are a major component of human skin oils (Wikipedia). De novo biosynthesis of triglycerides is also known as the phosphatidic acid pathway, and it is mainly associated with the liver and adipose tissue. All membrane-localized enzymes are coloured dark green in the image. First, dihydroxyacetone phosphate (or glycerone phosphate) from glycolysis is used by the cytosolic enzyme glycerol-3-phosphate dehydrogenase [NAD(+)] to synthesize sn-glycerol 3-phosphate. Second, the mitochondrial outer membrane enzyme glycerol-3-phosphate acyltransferase esterifies an acyl-group to the sn-1 position of sn-glycerol 3-phosphate to form 1-acyl-sn-glycerol 3-phosphate (lysophosphatidic acid or LPA). The next three steps are localized to the endoplasmic reticulum membrane. The enzyme 1-acyl-sn-glycerol-3-phosphate acyltransferase converts LPA into phosphatidic acid (1,2-diacyl-sn-glycerol 3-phosphate) by esterifying an acyl-group to the sn-2 position of the glycerol backbone. Next, magnesium-dependent phosphatidate phosphatase catalyzes the conversion of phosphatidic acid into diacylglycerol. Last, the enzyme diacylglycerol O-acyltransferase synthesizes triacylglycerol from diacylglycerol and a fatty acyl-CoA.

Reactions and transport:
1. NADH + Dihydroxyacetone phosphate + Hydrogen Ion => NAD + Glycerol 3-phosphate; enzyme: Glycerol-3-phosphate dehydrogenase [NAD(+)], cytoplasmic (Gpd1l)
2. Pentadecanoyl-CoA + Glycerol 3-phosphate => Coenzyme A + LPA(15:0/0:0); enzyme: Glycerol-3-phosphate acyltransferase 2, mitochondrial (Gpat2)
3. Transport: LPA(15:0/0:0) [Mitochondrial Outer Membrane] => LPA(15:0/0:0) [Endoplasmic Reticulum Membrane]
4. Arachidonyl-CoA + LPA(15:0/0:0) => Coenzyme A + PA(15:0/20:4(5Z,8Z,11Z,14Z)); enzyme: 1-acylglycerol-3-phosphate O-acyltransferase 1
5. Water + PA(15:0/20:4(5Z,8Z,11Z,14Z)) => DG(15:0/20:4(5Z,8Z,11Z,14Z)/0:0) + Phosphate; enzyme: Lipin 2
6. DG(15:0/20:4(5Z,8Z,11Z,14Z)/0:0) + Osbondoyl-CoA => Coenzyme A + TG(15:0/20:4(5Z,8Z,11Z,14Z)/22:5(4Z,7Z,10Z,13Z,16Z)); enzyme: Diacylglycerol O-acyltransferase (Dgat1)

Linked pathways:
Glycolysis via Dihydroxyacetone phosphate

Proteins:
Glycerol-3-phosphate dehydrogenase [NAD(+)] (Gpd1l, D3ZAP9); Glycerol-3-phosphate acyltransferase 2, mitochondrial (Gpat2, D3ZI76); 1-acylglycerol-3-phosphate O-acyltransferase 1; Lipin 2; Diacylglycerol O-acyltransferase 1 (Dgat1, Q9ERM3)

Metabolites:
Arachidonyl-CoA; Coenzyme A; DG(15:0/20:4(5Z,8Z,11Z,14Z)/0:0); Dihydroxyacetone phosphate; Glycerol 3-phosphate; Hydrogen Ion; LPA(15:0/0:0); NAD; NADH; Osbondoyl-CoA; PA(15:0/20:4(5Z,8Z,11Z,14Z)); Pentadecanoyl-CoA; Phosphate; TG(15:0/20:4(5Z,8Z,11Z,14Z)/22:5(4Z,7Z,10Z,13Z,16Z)); Water